One subsystem of Lactobacillus antri DSM 16041 (Tjmoutinho/Lactobacillus), a genome-scale metabolic model of Limosilactobacillus antri DSM 16041: 3 reactions and 6 genes.
The model file names no subsystems; reactions are grouped by the subsystem or pathway that their identifiers have in BiGG, VMH, KEGG or MetaCyc, so a group may be only a fragment of its pathway.

1. L-cysteinylglycine dipeptidase, EC 3.4.11.1, 3.4.11.2, 3.4.11.23
   H2O + Cys-Gly ⇌ Glycine + L-Cysteine  (cytosol)
   Genes: 525309_._3_._peg_._1516 or (525309_._3_._peg_._1412 or 525309_._3_._peg_._232)

2. L-Glutamate:L-cysteine gamma-ligase (ADP-forming), EC 6.3.2.2
   ATP + L-Glutamate + L-Cysteine → ADP + Phosphate + H+ + gamma-Glutamylcysteine  (cytosol)
   Genes: 525309_._3_._peg_._1238

3. Thiosulfate:thiol sulfurtransferase, EC 2.8.1.3
   2 GSH + H2S2O3 ⇌ H+ + Sulfite + Oxidized glutathione + H2S  (cytosol)
   Genes: 525309_._3_._peg_._1999 or 525309_._3_._peg_._444

Genes: 525309_._3_._peg_._1238, 525309_._3_._peg_._1516, 525309_._3_._peg_._1412, 525309_._3_._peg_._232, 525309_._3_._peg_._1999, 525309_._3_._peg_._444

Subsystem: Glutathione metabolism